One subsystem of AGORA2 Salmonella enterica subsp enterica serovar Enteritidis str 08 0627, a genome-scale metabolic model of Salmonella enterica subsp enterica serovar Enteritidis str 08 0627, version 2.01: 13 reactions and 13 genes.

reaction | equation | compartment | EC | gene rule | PMID
pyridoxine 5-phosphate synthase | 3-Amino-2-oxopropyl phosphate + 1-deoxy-D-xylulose 5-phosphate → 2 Water + proton + Pyridoxine 5-phosphate + hydrogenphosphate | cytosol | 2.6.99.2 | 1182761.3.4387.peg | -
Pyridoxine 5-Phosphate Oxidase | O2 + Pyridoxine 5-phosphate → Hydrogen peroxide + Pyridoxal 5-phosphate | cytosol | 1.4.3.5 | 1182761.3.232.peg | -
Pyridoxal 5-Phosphate Phosphatase | Water + Pyridoxal 5-phosphate → hydrogenphosphate + Pyridoxal | cytosol | 3.1.3.74 | 1182761.3.1632_16.peg or 1182761.3.3430_16.peg | -
Pyridoxal Kinase | ATP + Pyridoxal → ADP + proton + Pyridoxal 5-phosphate | cytosol | 2.7.1.35 | 1182761.3.2022_11.peg or 1182761.3.230_11.peg | -
pyridoxine 5-phosphate oxidase (anaerboic | Nicotinamide adenine dinucleotide + Pyridoxine 5-phosphate → proton + Nicotinamide adenine dinucleotide - reduced + Pyridoxal 5-phosphate | cytosol | 1.4.3.5 | - | -
Erythronate 4-phosphate (4per) dehydrogenase | 4-Phospho-D-erythronate + Nicotinamide adenine dinucleotide ⇌ proton + Nicotinamide adenine dinucleotide - reduced + 2-Oxo-3-hydroxy-4-phosphobutanoate | cytosol | 1.1.1.290 | 1182761.3.2090_3.peg | -
O-Phospho-4-hydroxy-L-threonine:2-oxoglutarate aminotransferase | L-glutamate + 2-Oxo-3-hydroxy-4-phosphobutanoate ⇌ 2-Oxoglutarate + O-Phospho-4-hydroxy-L-threonine | cytosol | 2.6.1.52 | 1182761.3.1470.peg | -
4-Hydroxy-L-threonine synthase | Water + O-Phospho-4-hydroxy-L-threonine → 4-Hydroxy-L-threonine + hydrogenphosphate | cytosol | 4.2.3.1 | YS7_RS0114900 | -
NAD-dependent threonine 4-phosphate dehydrogenase | Nicotinamide adenine dinucleotide + O-Phospho-4-hydroxy-L-threonine ⇌ 2-Amino-3-oxo-4-phosphonooxybutyrate + proton + Nicotinamide adenine dinucleotide - reduced | cytosol | 1.1.1.262 | 1182761.3.3531_6.peg | -
Pyridoxine biosynthesis glutamine amidotransferase | Glyceraldehyde 3-phosphate + L-glutamine + D-ribulose 5-phosphate(2-) → L-glutamate + 3 Water + proton + hydrogenphosphate + Pyridoxal 5-phosphate | cytosol | 2.4.2.- | - | -
Pyridoxamine Kinase | ATP + Pyridoxamine → ADP + proton + Pyridoxamine 5-phosphate | cytosol | 2.7.1.35 | YS7_RS0109985 or YS7_RS0101145 | -
Pyridoxamine 5-Phosphate Oxidase | Water + O2 + Pyridoxamine 5-phosphate → Hydrogen peroxide + Ammonium + Pyridoxal 5-phosphate | cytosol | 1.4.3.5 | YS7_RS0101155 | -
Pyridoxine Kinase | ATP + Pyridoxine → ADP + proton + Pyridoxine 5-phosphate | cytosol | 2.7.1.35 | YS7_RS0101145 or YS7_RS0109985 | -

Genes: YS7_RS0114900, 1182761.3.1470.peg, 1182761.3.232.peg, 1182761.3.4387.peg, 1182761.3.2090_3.peg, 1182761.3.3531_6.peg, YS7_RS0101155, YS7_RS0109985, YS7_RS0101145, 1182761.3.2022_11.peg, 1182761.3.230_11.peg, 1182761.3.1632_16.peg, 1182761.3.3430_16.peg

Subsystem: Vitamin B6 metabolism